One subsystem of model_ppu5 (SystemsBioinformatics/pub-data), a genome-scale metabolic model of Pseudomonas putida KT2440: 4 reactions and 6 genes.

1. R10619 (D-Galactose<=>alpha-D-Galactose)
   D-Galactose ⇌ alpha-D-Galactose  (C 00001)
   Genes: PP_1165
   KEGG R10619

2. R00291 (UDP-glucose<=>UDP-alpha-D-galactose)
   UDP-glucose ⇌ UDP-alpha-D-galactose  (C 00001)
   Genes: PP_3206
   KEGG R00291

3. R03236 (D-Tagatose6-phosphate+ATP<=>D-Tagatose1,6-bisphosphate+ADP)
   D-Tagatose 6-phosphate + ATP ⇌ D-Tagatose 1,6-bisphosphate + ADP  (C 00001)
   Genes: PP_0794
   KEGG R03236

4. R00959 (D-Glucose1-phosphate<=>alpha-D-Glucose6-phosphate)
   D-Glucose 1-phosphate ⇌ alpha-D-Glucose 6-phosphate  (C 00001)
   Genes: PP_5295 or PP_3578 or PP_1777
   KEGG R00959

Genes: PP_1165, PP_3206, PP_0794, PP_5295, PP_3578, PP_1777

Subsystem: Galactose metabolism